One subsystem of KBase model GCF_000619905.2, a genome-scale metabolic model of Nitrosospira briensis C-128: 20 reactions and 10 genes.
The model file names no subsystems; reactions are grouped by the subsystem or pathway that their identifiers have in BiGG, VMH, KEGG or MetaCyc, so a group may be only a fragment of its pathway.

- Urea [extracellular space] <=> Urea [cytosol]. Urea transport via facilitate diffusion, encoded by F822_RS02110.
- H2O [cytosol] + ATP [cytosol] + Cbl [extracellular space] => ADP [cytosol] + Phosphate [cytosol] + H+ [cytosol] + Cbl [cytosol]. Cob(1)alamin transport via ABC system (EC 3.6.3.33), encoded by F822_RS07665.
- Phosphoenolpyruvate [cytosol] + GLUM [extracellular space] <=> Pyruvate [cytosol] + D-Glucosamine phosphate [cytosol]. D-glucosamine transport via PEP:Pyr PTS, encoded by F822_RS07065.
- Phosphoenolpyruvate [cytosol] + D-Fructose [extracellular space] <=> Pyruvate [cytosol] + D-fructose-1-phosphate [cytosol]. D-fructose transport via PEP:Pyr PTS, encoded by F822_RS07065.
- Phosphoenolpyruvate [cytosol] + D-Mannitol [extracellular space] <=> Pyruvate [cytosol] + D-mannitol-1-phosphate [cytosol]. mannitol transport via PEP:Pyr PTS, encoded by F822_RS07065.
- Phosphoenolpyruvate [cytosol] + Maltose [extracellular space] <=> Pyruvate [cytosol] + maltose-6-phosphate [cytosol]. maltose transport via PEP:Pyr PTS, encoded by F822_RS07065.
- Phosphoenolpyruvate [cytosol] + Sucrose [extracellular space] <=> Pyruvate [cytosol] + 6-Phosphosucrose [cytosol]. sucrose transport via PEP:Pyr PTS, encoded by F822_RS07065.
- Phosphoenolpyruvate [cytosol] + Dulcose [extracellular space] <=> Pyruvate [cytosol] + Galactitol 1-phosphate [cytosol]. Galactitol transport via PEP:Pyr PTS, encoded by F822_RS07065.
- Phosphoenolpyruvate [cytosol] + N-Acetyl-D-glucosamine [extracellular space] <=> Pyruvate [cytosol] + N-Acetyl-D-glucosamine 6-phosphate [cytosol]. N-Acetyl-D-glucosamine transport via PEP:Pyr PTS, encoded by F822_RS07065.
- Phosphoenolpyruvate [cytosol] + Ursin [extracellular space] <=> Pyruvate [cytosol] + Arbutin-6P [cytosol]. arbutin transport via PEP:Pyr PTS, encoded by F822_RS07065.
- Phosphoenolpyruvate [cytosol] + Sorbitol [extracellular space] <=> Pyruvate [cytosol] + Sorbitol 6-phosphate [cytosol]. D-sorbitol transport via PEP:Pyr PTS, encoded by F822_RS07065.
- Phosphoenolpyruvate [cytosol] + D-Mannose [extracellular space] <=> Pyruvate [cytosol] + D-mannose-6-phosphate [cytosol]. D-mannose transport via PEP:Pyr PTS, encoded by F822_RS07065.
- D-Glucose [extracellular space] + Phosphoenolpyruvate [cytosol] <=> Pyruvate [cytosol] + D-glucose-6-phosphate [cytosol]. D-glucose transport via PEP:Pyr PTS, encoded by F822_RS07065.
- Phosphoenolpyruvate [cytosol] + TRHL [extracellular space] <=> Pyruvate [cytosol] + Trehalose 6-phosphate [cytosol]. trehalose transport via PEP:Pyr PTS, encoded by F822_RS07065.
- Succinate [extracellular space] + 3 H+ [extracellular space] <=> Succinate [cytosol] + 3 H+ [cytosol]. Succintate transport via proton symport (3 H), encoded by F822_RS01805.
- H2O [cytosol] + ATP [cytosol] + Spermidine [extracellular space] => ADP [cytosol] + Phosphate [cytosol] + H+ [cytosol] + Spermidine [cytosol]. spermidine transport via ABC system (EC 3.6.3.31), encoded by F822_RS03490 and F822_RS03500 and F822_RS03505 and F822_RS03495.
- L-Aspartate [extracellular space] + 3 H+ [extracellular space] <=> L-Aspartate [cytosol] + 3 H+ [cytosol]. L-asparate transport via proton symport (3 H), encoded by F822_RS01805.
- H2O [cytosol] + ATP [cytosol] + Putrescine [extracellular space] => ADP [cytosol] + Phosphate [cytosol] + H+ [cytosol] + Putrescine [cytosol]. putrescine transport via ABC system (EC 3.6.3.31), encoded by F822_RS03490 and F822_RS03500 and F822_RS03505 and F822_RS03495.
- Mn2+ [extracellular space] + H+ [extracellular space] => Mn2+ [cytosol] + H+ [cytosol]. manganese transport in via proton symport (EC 2.A.55.-.-), encoded by F822_RS06540.
- H2O [cytosol] + ATP [cytosol] + L-Glutamine [extracellular space] => ADP [cytosol] + Phosphate [cytosol] + L-Glutamine [cytosol] + H+ [cytosol]. ATP phosphohydrolase (polar-amino-acid-importing) (EC 3.6.3.21, 7.4.2.1), encoded by F822_RS10250.

Subsystem: Transport, Inner Membrane